Carbon fixation pathways in prokaryotes in Salmonella choleraesuis (strain SC-B67)
Subsystem of Path2Models BMID000000140449, a genome-scale metabolic model of Salmonella choleraesuis (strain SC-B67). It holds 31 reactions and 83 genes.
The model assigns no subsystems; reactions are grouped by the KEGG pathway of their KEGG reaction, so a group may be only a fragment of its pathway. Arrows are two-way because the pipeline did not curate directions.

reaction | equation | compartment | EC | gene rule | PMID
MNXR4958_i: Succinate:CoA ligase (ADP-forming) | ADP + phosphate + succinyl-CoA(5-) <=> CoA + succinate(2-) + ATP | intracellular | 6.2.1.4, 6.2.1.5 | SC0742 or SC0743 | -
MNXR55430_i: Succinate:(acceptor) oxidoreductase | H(+) + succinate(2-) + FAD <=> H(+) + FADH2 + fumarate(2-) | intracellular | 1.3.5.1, 1.3.99.1 | SC0737 or SC0738 or SC0739 or SC4219 or SC4220 or SC4221 or SC4222 | -
MNXR2338_i: (S)-malate hydro-lyase (fumarate-forming) | H2O + fumarate(2-) <=> (S)-malate | intracellular | 4.2.1.2 | SC0760 or SC0761 or SC1485 or SC1486 or SC4179 or MetaCyc_GH9O_1847_MONOMER or MetaCyc_GH9O_2758_MONOMER | -
MNXR3464_i: (S)-malate:NAD+ oxidoreductase | H(+) + NADH(2-) + oxaloacetate <=> NAD(+) + (S)-malate | intracellular | 1.1.1.299, 1.1.1.37, 1.1.1.38 | SC3297 | -
MNXR14596_i: succinyl-CoA:malate CoA-transferase | succinyl-CoA(5-) + (S)-malate <=> (S)-malyl-CoA + succinate(2-) | intracellular | 2.8.3.- | SC0742 or SC0743 | -
MNXR7109_i: (3S)-3-carboxy-3-hydroxypropanoyl-CoA glyoxylate-lyase (acetyl-CoA-forming) | acetyl-CoA(4-) + glyoxylate <=> (S)-malyl-CoA | intracellular | 4.1.3.24 | - | -
MNXR2899_i: (S)-3-Hydroxybutanoyl-CoA:NAD+ oxidoreductase | H(+) + NADH(2-) + acetoacetyl-CoA(4-) <=> (S)-3-hydroxybutanoyl-CoA(4-) + NAD(+) | intracellular | 1.1.1.157, 1.1.1.211, 1.1.1.35 | SC2390 or SC3880 | -
MNXR1863_i: (S)-3-Hydroxybutanoyl-CoA hydro-lyase | H2O + crotonoyl-CoA(4-) <=> (S)-3-hydroxybutanoyl-CoA(4-) | intracellular | 4.2.1.-, 4.2.1.116, 4.2.1.17, 4.2.1.55 | SC2390 or SC3880 | -
MNXR3644_i: 5-methyltetrahydrofolate:NAD+ oxidoreductase | H(+) + NADH(2-) + (6R)-5,10-methylenetetrahydrofolate <=> 5-methyltetrahydrofolate(2-) + NAD(+) | intracellular | 1.5.1.20 | SC3997 or MetaCyc_GH9O_5077_MONOMER | -
MNXR30609_i: isocitrate hydro-lyase (cis-aconitate-forming) | H2O + cis-aconitate(3-) <=> isocitrate(3-) | intracellular | 4.2.1.3 | SC0157 or SC1707 | -
MNXR31729_i: Isocitrate:NADP+ oxidoreductase (decarboxylating) | CO(2) + 2-oxoglutarate + NADPH <=> NADP(+) + isocitrate(3-) | intracellular | 1.1.1.42 | SC1189 | -
MNXR8993_i: 3-hydroxypropionate:NADP+ oxidoreductase | H(+) + 3-oxopropanoate + NADPH <=> NADP(+) + 3-hydroxypropanoate | intracellular | 1.1.1.-, 1.1.1.298 | SC1528 | -
MNXR9356_i: 3-hydroxypropionate:CoA ligase (AMP-forming) | diphosphate(3-) + 3-hydroxypropanoyl-CoA(4-) + AMP <=> CoA + ATP + 3-hydroxypropanoate | intracellular | 6.2.1.36 | MetaCyc_GH9O_3218_MONOMER | -
MNXR3642_i: 5,10-methylenetetrahydrofolate:NADP+ oxidoreductase | (6R)-5,10-methylenetetrahydrofolate + NADP(+) <=> (6R)-5,10-methenyltetrahydrofolate + NADPH | intracellular | 1.5.1.5 | SC0581 or MetaCyc_GH9O_3015_MONOMER | -
MNXR3641_i: 5,10-Methenyltetrahydrofolate 5-hydrolase (decyclizing) | H2O + (6R)-5,10-methenyltetrahydrofolate <=> H(+) + 10-formyltetrahydrofolate(2-) | intracellular | 3.5.4.9, 6.3.4.3 | SC0581 or MetaCyc_GH9O_3015_MONOMER | -
MNXR2319_i: Formate:tetrahydrofolate ligase (ADP-forming) | ATP + formate + (6S)-5,6,7,8-tetrahydrofolate <=> 10-formyltetrahydrofolate(2-) + ADP + phosphate | intracellular | 3.5.4.9, 6.3.4.3 | SC1888 or SC2497 or MetaCyc_GH9O_3015_MONOMER | -
MNXR6148_i: formate:NADP+ oxidoreductase | formate + NADP(+) <=> CO(2) + NADPH | intracellular | 1.2.1.2, 1.2.1.43 | SC1569 or SC1570 or SC3925 or SC3926 | -
MNXR4381_i: phosphate:oxaloacetate carboxy-lyase (adding phosphate;phosphoenolpyruvate-forming) | H(+) + oxaloacetate + phosphate <=> CO(2) + H2O + phosphoenolpyruvate | intracellular | 4.1.1.31 | SC4009 or SC3432 | -
MNXR56605_i: pyruvate:ferredoxin 2-oxidoreductase (CoA-acetylating) | H(+) + CO(2) + reduced ferredoxin + acetyl-CoA(4-) <=> CoA + oxidized ferredoxin + pyruvate | intracellular | 1.2.7.-, 1.2.7.1 | SC0151 or SC0152 or SC0153 or SC0838 or SC0927 or SC3187 or SC1645 | -
MNXR3972_i: 2-oxoglutarate:ferredoxin oxidoreductase (decarboxylating) | 2 H(+) + CO(2) + 2 reduced ferredoxin + succinyl-CoA(5-) <=> CoA + 2 oxidized ferredoxin + 2-oxoglutarate | intracellular | 1.2.7.3 | SC0153 or SC0740 or SC0741 | -
MNXR4414_i: ATP:pyruvate,water phosphotransferase | H2O + pyruvate + ATP <=> 2 H(+) + AMP + phosphoenolpyruvate + phosphate | intracellular | 2.7.9.2 | SC1368 or SC1399 or SC1894 or MetaCyc_GH9O_1982_MONOMER | -
MNXR4112_i: Pyruvate:carbon-dioxide ligase (ADP-forming) | pyruvate + ATP + bicarbonate <=> H(+) + oxaloacetate + ADP + phosphate | intracellular | 6.4.1.1 | SC0048 or SC0049 or SC0050 or SC0764 or SC0765 or SC0766 or SC3289 or SC3290 or SC3291 | -
MNXR389_i: acetyl-CoA:oxaloacetate C-acetyltransferase [(pro-S)-carboxymethyl-forming, ADP-phosphorylating] | CoA + citrate + ATP <=> acetyl-CoA(4-) + oxaloacetate + ADP + phosphate | intracellular | 2.3.3.8, 4.1.3.6 | SC0736 or SC0053 or SC0054 or SC0055 or SC0650 or SC0651 or SC0652 or SC3060 | -
MNXR453_i: Acetate:CoA ligase (AMP-forming) | diphosphate(3-) + AMP + acetyl-CoA(4-) <=> CoA + acetate + ATP | intracellular | 6.2.1.1 | SC4154 or MetaCyc_GH9O_5259_MONOMER | -
MNXR390_i: ATP:acetate phosphotransferase | acetyl phosphate(2-) + ADP <=> acetate + ATP | intracellular | 2.7.2.1, 2.7.2.15 | SC2338 or MetaCyc_GH9O_635_MONOMER or MetaCyc_GH9O_4035_MONOMER | -
MNXR341_i: Acetyl-CoA:acetyl-CoA C-acetyltransferase | CoA + acetoacetyl-CoA(4-) <=> 2 acetyl-CoA(4-) | intracellular | 2.3.1.16, 2.3.1.9 | SC2958 | -
MNXR4502_i: acetyl-CoA:phosphate acetyltransferase | CoA + acetyl phosphate(2-) <=> acetyl-CoA(4-) + phosphate | intracellular | 2.3.1.8 | SC2339 or SC2462 or MetaCyc_GH9O_484_MONOMER or MetaCyc_GH9O_634_MONOMER | -
MNXR358_i: Acetyl-CoA:carbon-dioxide ligase (ADP-forming) | H(+) + malonyl-CoA(5-) + ADP + phosphate <=> acetyl-CoA(4-) + ATP + bicarbonate | intracellular | 6.4.1.2 | SC0232 or SC2368 or SC3317 or SC3318 | -
MNXR443_i: citrate hydro-lyase (cis-aconitate-forming) | H2O + cis-aconitate(3-) <=> citrate | intracellular | 4.2.1.3, 4.2.1.4 | SC0157 or SC1707 or MetaCyc_GH9O_196_MONOMER or MetaCyc_GH9O_1536_MONOMER | -
MNXR4458_i: 3-Hydroxypropionyl-CoA hydro-lyase | H2O + acryloyl-CoA(4-) <=> 3-hydroxypropanoyl-CoA(4-) | intracellular | 4.2.1.116, 4.2.1.17 | SC2390 or SC3880 or MetaCyc_GH9O_3218_MONOMER | -
MNXR61082_i: (3S)-citramalyl-CoA hydro-lyase (mesaconyl-C4-CoA-forming) | (3S)-citramalyl-CoA(5-) <=> mesaconyl-C4-CoA + H2O | intracellular | - | SC0850 | -

Genes: SC4154, MetaCyc_GH9O_5259_MONOMER, SC0742, SC0743, SC0760, SC0761, SC1485, SC1486, SC4179, MetaCyc_GH9O_1847_MONOMER, MetaCyc_GH9O_2758_MONOMER, SC0157, SC1707, MetaCyc_GH9O_196_MONOMER, MetaCyc_GH9O_1536_MONOMER, SC3297, SC2390, SC3880, SC2958, SC1528, MetaCyc_GH9O_3218_MONOMER, SC2339, SC2462, MetaCyc_GH9O_484_MONOMER, MetaCyc_GH9O_634_MONOMER, SC2338, MetaCyc_GH9O_635_MONOMER, MetaCyc_GH9O_4035_MONOMER, SC1189, SC4009, SC3432, SC1368, SC1399, SC1894, MetaCyc_GH9O_1982_MONOMER, SC0232, SC2368, SC3317, SC3318, SC0737, SC0738, SC0739, SC4219, SC4220, SC4221, SC4222, SC3997, MetaCyc_GH9O_5077_MONOMER, SC0581, MetaCyc_GH9O_3015_MONOMER, SC1888, SC2497, SC0151, SC0152, SC0153, SC0838, SC0927, SC3187, SC1645, SC0736, SC0053, SC0054, SC0055, SC0650, SC0651, SC0652, SC3060, SC0048, SC0049, SC0050, SC0764, SC0765, SC0766, SC3289, SC3290, SC3291, SC0740, SC0741, SC1569, SC1570, SC3925, SC3926, SC0850